Aspergillus_fumigatus_gca_002234985.ASM223498v1-M--57.33766600515279 (zoey-rw/soil_microbe_GEMs): Glyoxylate and dicarboxylate metabolism
Organism: Aspergillus fumigatus
4 reactions and 2 genes.
The model file names no subsystems; reactions are grouped by the subsystem or pathway that their identifiers have in BiGG, VMH, KEGG or MetaCyc, so a group may be only a fragment of its pathway.

reaction | equation | compartment | EC | gene rule | PMID
UF00314_C: hydrogen-peroxide:hydrogen-peroxide oxidoreductase (1.11.1.6|1.11.1.21) | 2 hydrogen peroxide → 2 H2O + dioxygen | cytosol | 1.11.1.6, 1.11.1.21 | OXN08966 | -
UF00314_M: hydrogen-peroxide:hydrogen-peroxide oxidoreductase (1.11.1.6|1.11.1.21) | 2 hydrogen peroxide → 2 H2O + dioxygen | mitochondrion | 1.11.1.6, 1.11.1.21 | OXN08966 | -
UF00759_C: glycine cleavage system (1.4.4.2|1.8.1.4|2.1.2.10) | glycine zwitterion + NAD(1-) + (6S)-5,6,7,8-tetrahydrofolate ⇌ CO2 + (6R)-5,10-methylenetetrahydrofolate(2-) + NADH(2-) + ammonium | cytosol | 1.4.4.2, 1.8.1.4, 2.1.2.10 | OXN08157 | -
UF01899_C: hydroxypyruvate decarboxylase (4.1.1.40) | H+ + 3-hydroxypyruvate → CO2 + glycolaldehyde | cytosol | 4.1.1.40 | - | -